Nucleotide Metabolism in an organism or community that the file does not name
Subsystem of SRR9275272.asm1 (Gibbons-Lab/2021_microbiome_course_data), a genome-scale metabolic model of an organism or community that the file does not name. It holds 46 reactions and 16 genes.
The model file names no subsystems; reactions are grouped by the subsystem or pathway that their identifiers have in BiGG, VMH, KEGG or MetaCyc, so a group may be only a fragment of its pathway.

1. Adenylate kinase (Inorganic triphosphate) (ADK2), EC 2.7.4.3
   AMP + Inorganic triphosphate <=> ADP + Diphosphate  (cytosol)
   Genes: k141_82_225
   MetaNetX MNXR95451

2. Adenylate kinase (Inorganic triphosphate) (ADK2_1)
   AMP + Inorganic triphosphate <=> ADP + Diphosphate  (cytosol)
   Genes: k141_82_225

3. NCAIR synthetase and NCAIR mutase (AIRC4)
   5-amino-1-(5-phospho-D-ribosyl)imidazole + ATP + Bicarbonate => 5-amino-1-(5-phospho-D-ribosyl)imidazole-4-carboxylate + ADP + H+ + Phosphate  (cytosol)
   Genes: k141_85_179

4. Aspartate carbamoyltransferase (ASPCT_2)
   L-Aspartate + Carbamoyl phosphate => N-Carbamoyl-L-aspartate + H+ + Phosphate  (cytosol)
   Genes: k141_15_38

5. ATP pyridoxal 5'-phosphotransferase (ATPX5P)
   ATP + Pyridoxamine => ADP + Pyridoxamine 5'-phosphate + H+  (cytosol)
   Genes: k141_67_87

6. DTTP cytidine 5'-phosphotransferase (CDDTPP)
   Cytidine + DTTP <=> CMP + DTDP + H+  (cytosol)
   Genes: k141_84_9

7. CMP deaminase (CMPDAi), EC 3.5.4.12
   CMP + H2O + H+ => Ammonium + UMP  (cytosol)
   Genes: k141_45_20
   MetaNetX MNXR96803

8. CTP synthase  NH3 (CTPS1), EC 6.3.4.2
   ATP + Ammonium + UTP => ADP + CTP + 2 H+ + Phosphate  (cytosol)
   Genes: k141_15_6
   Rhea 16597, 16598; KEGG R00571; MetaNetX MNXR96944

9. Cytidine kinase (ATP) (CYTDK1_1)
   ATP + Cytidine => ADP + CMP + H+  (cytosol)
   Genes: k141_84_9

10. Cytidine kinase (GTP) (CYTDK2_1)
   Cytidine + GTP => CMP + GDP + H+  (cytosol)
   Genes: k141_84_9

11. Cytidylate kinase (dCMP,dGTP) (CYTK11_1)
   Cytidine + DGTP <=> CMP + DGDP + H+  (cytosol)
   Genes: k141_84_9

12. DATP cytidine 5'-phosphotransferase (DACTPP)
   Cytidine + DATP => CMP + DADP + H+  (cytosol)
   Genes: k141_84_9

13. DATP uridine 5'-phosphotransferase (DAUPP)
   DATP + Uridine => DADP + UMP + H+  (cytosol)
   Genes: k141_84_9

14. DCTP cytidine 5'-phosphotransferase (DCPP)
   Cytidine + DCTP => CMP + DCDP + H+  (cytosol)
   Genes: k141_84_9

15. DGTP uridine 5'-phosphotransferase (DGUPP)
   DGTP + Uridine => DGDP + UMP + H+  (cytosol)
   Genes: k141_84_9

16. Dihydoorotic acid dehydrogenase NAD (DHORD6)
   (S)-Dihydroorotate + NAD+ => H+ + NADH + Orotate  (cytosol)
   Genes: k141_46_182 and k141_46_183

17. DTTP uridine 5'-phosphotransferase (DTUPP)
   DTTP + Uridine => DTDP + UMP + H+  (cytosol)
   Genes: k141_84_9

18. DUTP cytidine 5'-phosphotransferase (DUCYTP)
   Cytidine + DUTP => CMP + DUDP + H+  (cytosol)
   Genes: k141_84_9

19. DUTP uridine 5'-phosphotransferase (DUUPP)
   DUTP + Uridine => DUDP + UMP + H+  (cytosol)
   Genes: k141_84_9

20. Glutamyl-tRNA synthetase (GLUTRS_3)
   ATP + L-Glutamate + TRNA (Glu) => AMP + L-Glutamyl-tRNA(Glu) + Diphosphate  (cytosol)
   Genes: k141_65_4

21. 5-Methylcytosine aminohydrolase (MCSNAH), EC 3.5.4.1
   5-Methylcytosine + H2O + H+ => Ammonium + Thymine  (cytosol)
   Genes: k141_82_33
   Rhea 30759, 30760; KEGG R01411; MetaNetX MNXR101425

22. Nucleoside triphosphate pyrophosphorylase (ditp) (NTPP10_1)
   DITP(4-) + H2O => DIMP C10H12N4O7P + Diphosphate + H+  (cytosol)
   Genes: k141_72_273

23. Nucleoside triphosphate pyrophosphorylase (xtp) (NTPP11_1)
   H2O + XTP => Diphosphate + Xanthosine 5'-phosphate + H+  (cytosol)
   Genes: k141_72_273

24. Nucleoside triphosphate pyrophosphorylase (dgtp) (NTPP1_1)
   DGTP + H2O => DGMP + Diphosphate + H+  (cytosol)
   Genes: k141_72_273

25. Nucleoside triphosphate pyrophosphorylase (gtp) (NTPP2_1)
   GTP + H2O => GMP + Diphosphate + H+  (cytosol)
   Genes: k141_72_273

26. Nucleoside triphosphate pyrophosphorylase (utp) (NTPP8_1)
   H2O + UTP => Diphosphate + UMP + H+  (cytosol)
   Genes: k141_72_273

27. Nucleoside triphosphate pyrophosphorylase (itp) (NTPP9_1)
   H2O + ITP => IMP + Diphosphate + H+  (cytosol)
   Genes: k141_72_273

28. Purine-nucleoside phosphorylase (Adenosine) (PUNP1_1)
   Adenosine + Phosphate <=> Adenine + Alpha-D-Ribose 1-phosphate  (cytosol)
   Genes: k141_61_255

29. Purine-nucleoside phosphorylase (Deoxyadenosine) (PUNP2_1)
   Deoxyadenosine + Phosphate <=> 2-Deoxy-D-ribose 1-phosphate + Adenine  (cytosol)
   Genes: k141_61_255

30. Deoxyuridine phosphorylase (DURIPP_1)
   Deoxyuridine + Phosphate <=> 2-Deoxy-D-ribose 1-phosphate + Uracil  (cytosol)
   Genes: k141_61_255

31. Purine-nucleoside phosphorylase (Deoxyguanosine) (PUNP4_1)
   Deoxyguanosine + Phosphate <=> 2-Deoxy-D-ribose 1-phosphate + Guanine  (cytosol)
   Genes: k141_61_255

32. Purine-nucleoside phosphorylase (Deoxyinosine) (PUNP6_1)
   Deoxyinosine + Phosphate <=> 2-Deoxy-D-ribose 1-phosphate + Hypoxanthine  (cytosol)
   Genes: k141_61_255

33. Purine-nucleoside phosphorylase (Inosine) (PUNP5_1)
   Inosine + Phosphate <=> Hypoxanthine + Alpha-D-Ribose 1-phosphate  (cytosol)
   Genes: k141_61_255

34. Purine-nucleoside phosphorylase (Xanthosine) (PUNP7_1)
   Phosphate + Xanthosine <=> Alpha-D-Ribose 1-phosphate + Xanthine  (cytosol)
   Genes: k141_61_255

35. Pyrimidine-nucleoside phosphorylase (cytosine) (PYNP1_1)
   Cytidine + Phosphate <=> Cytosine + Alpha-D-Ribose 1-phosphate  (cytosol)

36. Purine-nucleoside phosphorylase (Guanosine) (PUNP3_1)
   Guanosine + Phosphate => Guanine + Alpha-D-Ribose 1-phosphate  (cytosol)
   Genes: k141_61_255

37. Thymidine kinase (ATP:thymidine) (TMDK1_1)
   ATP + Thymidine => ADP + DTMP + H+  (cytosol)
   Genes: k141_7_99

38. UTP cytidine 5'-phosphotransferase (UCPP)
   Cytidine + UTP => CMP + UDP + H+  (cytosol)
   Genes: k141_84_9

39. DCTP uridine 5'-phosphotransferase (UDCTPP)
   DCTP + Uridine => DCDP + UMP + H+  (cytosol)
   Genes: k141_84_9

40. UTP uridine 5'-phosphotransferase (UDUPP)
   Uridine + UTP => UDP + UMP + H+  (cytosol)
   Genes: k141_84_9

41. Uridine kinase (ATP:Uridine) (URIK1_1)
   ATP + Uridine => ADP + UMP + H+  (cytosol)
   Genes: k141_84_9

42. Uridine kinase (GTP:Uridine) (URIK2_1)
   GTP + Uridine => GDP + UMP + H+  (cytosol)
   Genes: k141_84_9

43. Uridine kinase (ITP:Uridine) (URIK3_1)
   ITP + Uridine => IDP + UMP + H+  (cytosol)
   Genes: k141_84_9

44. ITP cytidine 5'-phosphotransferase (UUPP)
   Cytidine + ITP => CMP + IDP + H+  (cytosol)
   Genes: k141_54_82

45. Deoxyuridine kinase (ATP:Deoxyuridine) (DURIK1_1)
   ATP + Deoxyuridine => ADP + DUMP + H+  (cytosol)
   Genes: k141_7_99

46. 5'-nucleotidase (dUMP) (NTD1_1)
   DUMP + H2O => Deoxyuridine + Phosphate  (cytosol)
   Genes: k141_7_99 or k141_80_38